One subsystem of AGORA2 Pseudomonas stutzeri XLDN R, a genome-scale metabolic model of Pseudomonas stutzeri XLDN R, version 2.01: 6 reactions and 6 genes.
Reactions are grouped by the subsystem they have in other AGORA2 strains.

1. Oxaloacetate Decarboxylase, EC 1.1.1.38, 1.1.1.40, 4.1.1.-, 4.1.1.3
   H+ + Oxaloacetate → CO2 + Pyruvate  (cytoplasm)
   Genes: A598_RS0106855 or A598_RS0106850

2. Propanoate:CoA ligase (AMP-forming) irreversible
   ATP + H+ + Propionate → Propinol adenylate + Diphosphate  (cytoplasm)
   Genes: A598_RS0117765

3. Propinol Adenylate:Coa Ligase (AMP-Forming) Ec:6.2.1.17 Ec:6.2.1.1
   Propinol adenylate + CoA ⇌ AMP + H+ + Propanoyl-CoA  (cytoplasm)
   Genes: A598_RS0117765

4. ATP:(R)-Glycerate 3-Phosphotransferase Ec:2.7.1.31
   ATP + D-glycerate → 3-Phospho-D-glycerate + ADP + H+  (cytoplasm)
   Genes: A598_RS0119140

5. Isocitrate:NADP+ Oxidoreductase (Decarboxylating) Ec:1.1.1.42
   Isocitrate + NADP+ ⇌ oxalatosuccinate(3-) + H+ + NADPH  (cytoplasm)
   Genes: A598_RS0100405 or A598_RS0100410

6. Oxalosuccinate:NADP+ Oxidoreductase (Decarboxylating) Ec:1.1.1.42
   oxalatosuccinate(3-) + H+ → 2-Oxoglutarate + CO2  (cytoplasm)
   Genes: A598_RS0100410 or A598_RS0100405

Genes: A598_RS0106855, A598_RS0106850, A598_RS0100410, A598_RS0100405, A598_RS0117765, A598_RS0119140

Subsystem: Unassigned